One subsystem of Model Exported from COBRA Toolbox (Porthmeus/MeMoMe), a genome-scale metabolic model of an organism or community that the file does not name: 8 reactions.

reaction | equation | compartment | EC | gene rule | PMID
L-Threonine:NAD+ oxidoreductase | L-Threonine + NAD <=> H+ + NADH + L-2-Amino-acetoacetate | cytosol | 1.1.1.103 | - | -
Succinyl-CoA:glycine C-succinyl-transferase(decarboxylating) | Glycine + Acetyl-CoA <=> CoA + L-2-Amino-acetoacetate | cytosol | 2.3.1.29 | - | -
ATP:(R)-glycerate 3-phosphotransferase | ATP + Glycerate <=> ADP + 3-Phosphoglycerate | cytosol | 2.7.1.31 | - | -
CDPdiacylglycerol:L-serine 3-O-phosphatidyltransferase | L-Serine + CDP-diacylglycerol <=> H+ + CMP + ps_BS | cytosol | 2.7.8.8 | - | -
aldehyde dehydrogenase (aminoacetaldehyde, NAD) | NAD + H2O + Aminoacetaldehyde => Glycine + 2 H+ + NADH | cytosol | - | - | -
Glycine:2-oxoglutarate aminotransferase | Glycine + 2-Oxoglutarate <=> Glyoxalate + L-Glutamate | cytosol | 2.6.1.4, 2.6.1.44 | - | -
glycine:lipoylprotein oxidoreductase (decarboxylating and | Glycine + H+ + Lipoylprotein => CO2 + S-Aminomethyldihydrolipoylprotein | cytosol | 1.4.4.2 | - | -
glycine synthase | Glycine + NAD + Tetrahydrofolate => NADH + CO2 + NH3 + 5-10-Methylenetetrahydrofolate | cytosol | 1.4.4.2, 1.8.1.4, 2.1.2.10 | - | -

Subsystem: (18.3) Glycine, serine, threonine